A KEGG organism pathway
Organism: Rickettsia rickettsii Hlp#2 (Prokaryotes > Bacteria > Alphaproteobacteria > Rickettsia)
Projected from a reference pathway through KEGG orthologs, so not all of it need apply to this organism.

[Reactions]
  L-Tyrosine => L-Tyrosyl-tRNA(Tyr). ATP + L-Tyrosine + tRNA(Tyr) <=> AMP + Diphosphate + L-Tyrosyl-tRNA(Tyr) (R02918, EC 6.1.1.1). Catalysed by tyrosyl-tRNA synthetase: RPK_04510.
  L-Alanine => L-Alanyl-tRNA. ATP + L-Alanine + tRNA(Ala) <=> AMP + Diphosphate + L-Alanyl-tRNA (R03038, EC 6.1.1.7). Catalysed by alanyl-tRNA synthetase: alaS (RPK_07235).
  L-Arginine => L-Arginyl-tRNA(Arg). ATP + L-Arginine + tRNA(Arg) <=> AMP + Diphosphate + L-Arginyl-tRNA(Arg) (R03646, EC 6.1.1.19). Catalysed by arginyl-tRNA synthetase: argS (RPK_00535).
  L-Asparaginyl-tRNA(Asn) => L-Aspartyl-tRNA(Asn). L-Asparaginyl-tRNA(Asn) + L-Glutamate + Orthophosphate + ADP <=> L-Aspartyl-tRNA(Asn) + L-Glutamine + ATP + H2O (R04212, EC 6.3.5.6). Catalysed by aspartyl-tRNA(Asn)/glutamyl-tRNA(Gln) amidotransferase subunit A: gatA (RPK_01060); aspartyl-tRNA(Asn)/glutamyl-tRNA(Gln) amidotransferase subunit B: gatB (RPK_01055); aspartyl-tRNA(Asn)/glutamyl-tRNA(Gln) amidotransferase subunit C: gatC (RPK_01065).
  L-Cysteine => L-Cysteinyl-tRNA(Cys). ATP + L-Cysteine + tRNA(Cys) <=> AMP + Diphosphate + L-Cysteinyl-tRNA(Cys) (R03650, EC 6.1.1.16). Catalysed by cysteinyl-tRNA synthetase: cysS (RPK_00625).
  Glutaminyl-tRNA => L-Glutamyl-tRNA(Gln). Glutaminyl-tRNA + L-Glutamate + Orthophosphate + ADP <=> L-Glutamyl-tRNA(Gln) + L-Glutamine + ATP + H2O (R03905, EC 6.3.5.7). Catalysed by aspartyl-tRNA(Asn)/glutamyl-tRNA(Gln) amidotransferase subunit A: gatA; aspartyl-tRNA(Asn)/glutamyl-tRNA(Gln) amidotransferase subunit B: gatB; aspartyl-tRNA(Asn)/glutamyl-tRNA(Gln) amidotransferase subunit C: gatC.
  Glycine => Glycyl-tRNA(Gly). ATP + Glycine + tRNA(Gly) <=> AMP + Diphosphate + Glycyl-tRNA(Gly) (R03654, EC 6.1.1.14). Catalysed by glycyl-tRNA synthetase alpha chain: glyQ (RPK_07190); glycyl-tRNA synthetase beta chain: glyS (RPK_07185).
  L-Histidine => L-Histidyl-tRNA(His). ATP + L-Histidine + tRNA(His) <=> AMP + Diphosphate + L-Histidyl-tRNA(His) (R03655, EC 6.1.1.21). Catalysed by histidyl-tRNA synthetase: hisS (RPK_04135).
  L-Isoleucine => L-Isoleucyl-tRNA(Ile). ATP + L-Isoleucine + tRNA(Ile) <=> AMP + Diphosphate + L-Isoleucyl-tRNA(Ile) (R03656, EC 6.1.1.5). Catalysed by isoleucyl-tRNA synthetase: ileS (RPK_05215).
  L-Leucine => L-Leucyl-tRNA. ATP + L-Leucine + tRNA(Leu) <=> AMP + Diphosphate + L-Leucyl-tRNA (R03657, EC 6.1.1.4). Catalysed by leucyl-tRNA synthetase: leuS (RPK_03195).
  L-Lysine => L-Lysyl-tRNA. ATP + L-Lysine + tRNA(Lys) <=> AMP + Diphosphate + L-Lysyl-tRNA (R03658, EC 6.1.1.6). Catalysed by lysyl-tRNA synthetase, class I: lysK (RPK_03625).
  L-Methionine => L-Methionyl-tRNA. ATP + L-Methionine + tRNA(Met) <=> AMP + Diphosphate + L-Methionyl-tRNA (R03659, EC 6.1.1.10). Catalysed by methionyl-tRNA synthetase: RPK_05790.
  L-Methionyl-tRNA + 10-Formyltetrahydrofolate <=> Tetrahydrofolate + N-Formylmethionyl-tRNA (R03940, EC 2.1.2.9). Catalysed by methionyl-tRNA formyltransferase: fmt (RPK_01540).
  L-Phenylalanine => L-Phenylalanyl-tRNA(Phe). ATP + L-Phenylalanine + tRNA(Phe) <=> AMP + Diphosphate + L-Phenylalanyl-tRNA(Phe) (R03660, EC 6.1.1.20). Catalysed by phenylalanyl-tRNA synthetase alpha chain: pheS (RPK_03225); phenylalanyl-tRNA synthetase beta chain: pheT (RPK_03220).
  L-Proline => L-Prolyl-tRNA(Pro). ATP + L-Proline + tRNA(Pro) <=> AMP + Diphosphate + L-Prolyl-tRNA(Pro) (R03661, EC 6.1.1.15). Catalysed by prolyl-tRNA synthetase: RPK_03500.
  L-Serine => L-Seryl-tRNA(Ser). ATP + L-Serine + tRNA(Ser) <=> AMP + Diphosphate + L-Seryl-tRNA(Ser) (R03662, EC 6.1.1.11). Catalysed by seryl-tRNA synthetase: RPK_06630.
  L-Threonine => L-Threonyl-tRNA(Thr). ATP + L-Threonine + tRNA(Thr) <=> AMP + Diphosphate + L-Threonyl-tRNA(Thr) (R03663, EC 6.1.1.3). Catalysed by threonyl-tRNA synthetase: thrS (RPK_01640).
  L-Tryptophan => L-Tryptophanyl-tRNA(Trp). ATP + L-Tryptophan + tRNA(Trp) <=> AMP + Diphosphate + L-Tryptophanyl-tRNA(Trp) (R03664, EC 6.1.1.2). Catalysed by tryptophanyl-tRNA synthetase: RPK_02315.
  L-Valine => L-Valyl-tRNA(Val). ATP + L-Valine + tRNA(Val) <=> AMP + Diphosphate + L-Valyl-tRNA(Val) (R03665, EC 6.1.1.9). Catalysed by valyl-tRNA synthetase: valS (RPK_05825).
  L-Aspartate => L-Aspartyl-tRNA(Asp). tRNA(Asp) + L-Aspartate + ATP <=> L-Aspartyl-tRNA(Asp) + Diphosphate + AMP (R05577, EC 6.1.1.12). Catalysed by aspartyl-tRNA synthetase: aspS (RPK_01025).
  L-Glutamate => L-Glutamyl-tRNA(Glu). tRNA(Glu) + L-Glutamate + ATP <=> L-Glutamyl-tRNA(Glu) + Diphosphate + AMP (R05578, EC 6.1.1.17). Catalysed by glutamyl-tRNA synthetase: RPK_03940, gltX (RPK_05280).
  L-Serine => L-Seryl-tRNA(Sec). ATP + L-Serine + tRNA(Sec) <=> AMP + Diphosphate + L-Seryl-tRNA(Sec) (R08218, EC 6.1.1.11). Catalysed by seryl-tRNA synthetase: RPK_06630.

[Other genes on the map]
  RPK_t07566: tRNA-Gly [K14225]
  RPK_t07538: tRNA-Ser [K14233]

This pathway is Aminoacyl-tRNA biosynthesis - Rickettsia rickettsii Hlp#2.
KEGG pathway rrp00970
Class: Genetic Information Processing > Translation
